One subsystem of lane122s000528_shovill (franciscozorrilla/soil_auxo), a genome-scale metabolic model of an organism or community that the file does not name: 3 reactions and 4 genes.
The model file names no subsystems; reactions are grouped by the subsystem or pathway that their identifiers have in BiGG, VMH, KEGG or MetaCyc, so a group may be only a fragment of its pathway.

- ATP + CoA + Hexadecanoate (n-C16:0) → AMP + Palmitoyl-CoA (n-C16:0CoA) + Diphosphate in the cytosol. Fatty acid  CoA ligase  hexadecanoate (EC 6.2.1.3), encoded by contig00001_894 or contig00001_9 or contig00001_903 or contig00002_868. Rhea 30751, 30752; KEGG R01280; MetaNetX MNXR99153.
- ATP + CoA + Hexadecenoate (n-C16:1) → AMP + Hexadecenoyl-CoA (n-C16:1CoA) + Diphosphate in the cytosol. Fatty acid  CoA ligase  hexadecenoate, encoded by contig00001_894 or contig00001_9 or contig00001_903 or contig00002_868. MetaNetX MNXR99156.
- ATP + CoA + Octadecenoate (n-C18:1) → AMP + Octadecenoyl-CoA (n-C18:1CoA) + Diphosphate in the cytosol. Fatty acid  CoA ligase  octadecenoate, encoded by contig00001_894 or contig00001_9 or contig00001_903 or contig00002_868. MetaNetX MNXR99168.

Subsystem: Fatty acid activation